Serinicoccus-marinus (paromita98/RECONSTRUCTION-OF-GENOME-SCALE-METABOLIC-MODEL): Entner-Doudoroff pathway II (non-phosphorylative)
Organism: Serinicoccus marinus
14 reactions and 3 genes.

1. 2-phospho-D-glycerate hydro-lyase (phosphoenolpyruvate-forming), EC 4.2.1.11
   2-Phospho-D-glycerate <-> H2O + Phosphoenolpyruvate  (cytosol)
   Genes: NZ_CP043808_1_557646_558617

2. ATP:pyruvate 2-O-phosphotransferase, EC 2.7.1.40
   H+ + ADP + Phosphoenolpyruvate -> Pyruvate + ATP  (cytosol)
   Genes: NZ_CP043808_1_1817738_1816320

3. pyruvate ferredoxin oxidoreductase, EC 1.2.7.1, 1.2.7.2
   H+ + CO2 + Acetyl-CoA + 2 Reducedferredoxin <-> Pyruvate + CoA + 2 Oxidizedferredoxin  (cytosol)

4. PDH2, EC 1.2.7.1, 1.2.7.2
   2 H+ + Pyruvate + CoA + FMN -> CO2 + Acetyl-CoA + FMNH2  (cytosol)

5. 2-oxobutanoate:ferredoxin 2-oxidoreductase (CoA-propionylating), EC 1.2.7.1, 1.2.7.2
   CoA + 2-Oxobutyrate + 2 Oxidizedferredoxin -> H+ + CO2 + Propionyl-CoA + 2 Reducedferredoxin  (cytosol)

6. GTP:pyruvate 2-O-phosphotransferase, EC 2.7.1.40
   H+ + Phosphoenolpyruvate + GDP -> Pyruvate + GTP  (cytosol)
   Genes: NZ_CP043808_1_1817738_1816320

7. CTP:pyruvate 2-O-phosphotransferase, EC 2.7.1.40
   H+ + Phosphoenolpyruvate + CDP -> Pyruvate + CTP  (cytosol)
   Genes: NZ_CP043808_1_1817738_1816320

8. UTP:pyruvate 2-O-phosphotransferase, EC 2.7.1.40
   H+ + UDP + Phosphoenolpyruvate -> Pyruvate + UTP  (cytosol)
   Genes: NZ_CP043808_1_1817738_1816320

9. ITP:pyruvate 2-O-phosphotransferase, EC 2.7.1.40
   H+ + Phosphoenolpyruvate + IDP -> Pyruvate + ITP  (cytosol)
   Genes: NZ_CP043808_1_1817738_1816320

10. dATP:pyruvate 2-O-phosphotransferase, EC 2.7.1.40
   H+ + Phosphoenolpyruvate + dADP -> Pyruvate + dATP  (cytosol)
   Genes: NZ_CP043808_1_1817738_1816320

11. dGTP:pyruvate 2-O-phosphotransferase, EC 2.7.1.40
   H+ + Phosphoenolpyruvate + dGDP -> Pyruvate + dGTP  (cytosol)
   Genes: NZ_CP043808_1_1817738_1816320

12. NTP:pyruvate O2-phosphotransferase, EC 2.7.1.40
   H+ + Phosphoenolpyruvate + NDP -> Pyruvate + NTP  (cytosol)
   Genes: NZ_CP043808_1_1817738_1816320

13. D-gluconate hydro-lyase (2-dehydro-3-deoxy-D-gluconate-forming), EC 4.2.1.140, 4.2.1.39
   GLCN -> H2O + 2-keto-3-deoxygluconate  (cytosol)
   Genes: NZ_CP043808_1_2833011_2831332

14. 3-Phospho-D-erythronate hydro-lyase, EC 4.2.1.11
   3-Phospho-D-erythronate <-> H2O + Phosphoenol-4-deoxy-3-tetrulosonate  (cytosol)
   Genes: NZ_CP043808_1_557646_558617